Gut microbiome atlas model msp_1035: alpha-Linolenic acid metabolism
Organism: Mobilibacterium timonense (metagenomic species pangenome msp_1035)
4 reactions.
The model file names no subsystems; reactions are grouped by the subsystem or pathway that their identifiers have in BiGG, VMH, KEGG or MetaCyc, so a group may be only a fragment of its pathway.

- ATP + CoA + H+ + OPC-8:0 => PPi + AMP + OPC8-CoA in the cytosol. rxn07677 (EC 6.2.1.-), no gene assigned.
- H2O + trans-2-Enoyl-OPC8-CoA => 3-Hydroxy-OPC8-CoA in the cytosol. rxn07679 (EC 4.2.1.17, 4.2.1.74), no gene assigned.
- H2O + trans-2-Enoyl-OPC6-CoA => 3-Hydroxy-OPC6-CoA in the cytosol. rxn07683 (EC 4.2.1.17, 4.2.1.74), no gene assigned.
- H2O + trans-2-Enoyl-OPC4-CoA => 3-Hydroxy-OPC4-CoA in the cytosol. rxn07687 (EC 4.2.1.17, 4.2.1.74), no gene assigned.